m9-EX_pyr_e:5.0-EX_ura_e:6.67Context_Model (extrevaro/e-merlin): Biomass and maintenance functions
Organism: Escherichia coli str. K-12 substr. MG1655
3 reactions and 2 genes.
The model file names no subsystems; reactions are grouped by the subsystem or pathway that their identifiers have in BiGG, VMH, KEGG or MetaCyc, so a group may be only a fragment of its pathway.

reaction | equation | compartment | EC | gene rule | PMID
E. coli biomass objective function (iJO1366) - WT - with 53.95 GAM estimate | 0.000223 10-Formyltetrahydrofolate [cytosol] + 0.000223 5-Methyltetrahydrofolate [cytosol] + 0.000279 Acetyl-CoA [cytosol] + 0.000223 2-Demethylmenaquinol 8 [cytosol] + 2.5e-05 [2Fe-2S] iron-sulfur cluster [cytosol] + 0.000223 Adenosylcobalamin [cytosol] + 0.000248 [4Fe-4S] iron-sulfur cluster [cytosol] + 0.499149 L-Alanine [cytosol] + 0.000223 S-Adenosyl-L-methionine [cytosol] + 0.28742 L-Arginine [cytosol] + 0.000223 FAD [cytosol] + 0.234232 L-Asparagine [cytosol] + 0.129799 CTP C9H12N3O14P3 [cytosol] + 0.000674 Copper [cytosol] + 0.234232 L-Aspartate [cytosol] + 0.006388 Fe2+ [cytosol] + 0.007428 Iron (Fe3+) [cytosol] + 0.088988 L-Cysteine [cytosol] + 54.12 ATP C10H12N5O13P3 [cytosol] + 0.024805 DATP C10H12N5O12P3 [cytosol] + 0.000116 Bis-molybdopterin guanine dinucleotide [cytosol] + 2e-06 Biotin [cytosol] + 0.025612 DCTP C9H12N3O13P3 [cytosol] + 0.004952 Calcium [cytosol] + 0.025612 DGTP C10H12N5O13P3 [cytosol] + 0.000223 Chorismate [cytosol] + 0.004952 Chloride [cytosol] + 0.000168 CoA [cytosol] + 2.4e-05 Co2+ [cytosol] + 0.255712 L-Glutamine [cytosol] + 0.255712 L-Glutamate [cytosol] + 0.024805 DTTP C10H13N2O14P3 [cytosol] + 0.595297 Glycine [cytosol] + 0.154187 Glycogen C6H10O5 [cytosol] + 0.000223 Enterochelin [cytosol] + 0.437778 L-Leucine [cytosol] + 3e-06 Lipoate (protein bound) [cytosol] + 0.333448 L-Lysine [cytosol] + 0.000223 Reduced glutathione [cytosol] + 0.209121 GTP C10H12N5O14P3 [cytosol] + 3.1e-05 Malonyl CoA C24H33N7O19P3S [cytosol] + 48.7529 H2O [cytosol] + 0.149336 L-Methionine [cytosol] + 0.000223 Heme O C49H56FeN4O5 [cytosol] + 0.008253 Magnesium [cytosol] + 0.000223 5,10-Methylenetetrahydrofolate [cytosol] + 0.092056 L-Histidine [cytosol] + 0.000658 Manganese [cytosol] + 0.012366 Phosphatidylethanolamine (dihexadecanoyl, n-C16:0) [cytosol] + 0.009618 Phosphatidylethanolamine (dihexadec-9enoyl, n-C16:1) [cytosol] + 7e-06 Molybdate [cytosol] + 0.004957 Phosphatidylethanolamine (dioctadec-11-enoyl, n-C18:1) [cytosol] + 7e-06 Molybdopterin cytosine dinucleotide [cytosol] + 7e-06 Molybdopterin guanine dinucleotide [cytosol] + 0.000223 Menaquinol 8 [cytosol] + 0.005707 Phosphatidylglycerol (dihexadecanoyl, n-C16:0) [cytosol] + 0.004439 Phosphatidylglycerol (dihexadec-9-enoyl, n-C16:1) [cytosol] + 0.002288 Phosphatidylglycerol (dioctadec-11-enoyl, n-C18:1) [cytosol] + 0.001787 NAD+ [cytosol] + 4.5e-05 NADH [cytosol] + 0.180021 L-Phenylalanine [cytosol] + 0.000112 NADP+ [cytosol] + 0.000335 NADPH [cytosol] + 0.000223 Protoheme C34H30FeN4O4 [cytosol] + 0.012379 Ammonium [cytosol] + 0.282306 L-Isoleucine [cytosol] + 0.000307 Nickel [cytosol] + 0.214798 L-Proline [cytosol] + 0.18569 Potassium [cytosol] + 0.03327 Putrescine [cytosol] + 0.000223 Pyridoxal 5'-phosphate [cytosol] + 0.000223 Ubiquinol-8 [cytosol] + 0.140101 UTP C9H11N2O15P3 [cytosol] + 0.000223 5,6,7,8-Tetrahydrofolate [cytosol] + 0.411184 L-Valine [cytosol] + 0.000223 Thiamine diphosphate [cytosol] + 0.246506 L-Threonine [cytosol] + 0.000223 Riboflavin C17H20N4O6 [cytosol] + 0.000324 Zinc [cytosol] + 0.209684 L-Serine [cytosol] + 0.000223 Siroheme C42H36FeN4O16 [cytosol] + 0.004126 Sulfate [cytosol] + 0.006744 Spermidine [cytosol] + 0.055234 L-Tryptophan [cytosol] + 9.8e-05 Succinyl-CoA [cytosol] + 0.133993 L-Tyrosine [cytosol] + 5.5e-05 Undecaprenyl diphosphate [cytosol] + 0.008151 Core oligosaccharide lipid A [extracellular space] + 0.002944 Cardiolipin (tetrahexadecanoyl, n-C16:0) [periplasm] + 0.00229 Cardiolipin (tetrahexadec-9-enoyl, n-C16:1) [periplasm] + 0.00118 Cardiolipin (tetraoctadec-11-enoyl, n-C18:1) [periplasm] + 0.005381 Two linked disacharide tetrapeptide murein units (uncrosslinked, middle of chain) [periplasm] + 0.005448 Two disacharide linked murein units, tetrapeptide corsslinked tetrapeptide (A2pm->D-ala) (middle of chain) [periplasm] + 0.000673 Three disacharide linked murein units (tetrapeptide crosslinked tetrapeptide (A2pm->D-ala) & tetrapeptide corsslinked tetrapeptide (A2pm->D-ala)) (middle of chain) [periplasm] + 0.031798 Phosphatidylethanolamine (dihexadecanoyl, n-C16:0) [periplasm] + 0.024732 Phosphatidylethanolamine (dihexadec-9enoyl, n-C16:1) [periplasm] + 0.012747 Phosphatidylethanolamine (dioctadec-11-enoyl, n-C18:1) [periplasm] + 0.004892 Phosphatidylglycerol (dihexadecanoyl, n-C16:0) [periplasm] + 0.003805 Phosphatidylglycerol (dihexadec-9-enoyl, n-C16:1) [periplasm] + 0.001961 Phosphatidylglycerol (dioctadec-11-enoyl, n-C18:1) [periplasm] + 0.001345 Two linked disacharide tripeptide murein units (uncrosslinked, middle of chain) [periplasm] + 0.000605 Two disacharide linked murein units, tripeptide crosslinked tetrapeptide (A2pm->D-ala) (middle of chain) [periplasm] -> 53.95 ADP C10H12N5O10P2 [cytosol] + 53.95 H+ [cytosol] + 53.9459 Phosphate [cytosol] + 0.749831 Diphosphate [cytosol] | several | - | - | -
ATP maintenance requirement | ATP C10H12N5O13P3 + H2O -> ADP C10H12N5O10P2 + H+ + Phosphate | cytosol | 3.6.1.15, 3.6.1.3, 3.6.1.5 | - | -
Nucleoside-triphosphatase (ATP) | ATP C10H12N5O13P3 + H2O -> ADP C10H12N5O10P2 + H+ + Phosphate | cytosol | 3.6.1.15, 3.6.1.3, 3.6.1.5 | hscC or rsgA | -